Model Exported from COBRA Toolbox (hongzhonglu/yeast_GEM_multi_omics_analysis): Citrate cycle (TCA cycle)
Organism: Saccharomyces cerevisiae S288C
19 reactions and 25 genes.

1. citrate to cis-aconitate(3-), cytoplasmic
   citrate <=> cis-aconitate + H2O  (cytoplasm)
   Genes: ACO1 [YLR304C]

2. cis-aconitate(3-) to isocitrate
   cis-aconitate + H2O <=> isocitrate  (cytoplasm)
   Genes: ACO1 [YLR304C]

3. isocitrate dehydrogenase (NADP)
   isocitrate + NADP(+) <=> 2-oxoglutarate + CO2 + NADPH  (cytoplasm)
   Genes: IDP2 [YLR174W]

4. fumarase, cytoplasmic
   fumarate + H2O <=> (S)-malate  (cytoplasm)
   Genes: FUM1 [YPL262W]

5. malate dehydrogenase, cytoplasmic
   (S)-malate + NAD <=> H+ + NADH + oxaloacetate  (cytoplasm)
   Genes: MDH2 [YOL126C]

6. malate dehydrogenase, peroxisomal
   (S)-malate + NAD <=> H+ + NADH + oxaloacetate  (cytoplasm)
   Genes: MDH3 [YDL078C]

7. citrate synthase, peroxisomal
   acetyl-CoA + H2O + oxaloacetate => citrate + CoA + H+  (cytoplasm)
   Genes: CIT2 [YCR005C]

8. cis-aconitate(3-) to isocitrate
   cis-aconitate + H2O <=> isocitrate  (cytoplasm)
   Genes: ACO1 [YLR304C]

9. isocitrate dehydrogenase (NAD+)
   isocitrate + NAD => 2-oxoglutarate + CO2 + NADH  (cytoplasm)
   Genes: IDH1 [YNL037C] and IDH2 [YOR136W]

10. oxoglutarate dehydrogenase (lipoamide)
   2-oxoglutarate + H+ + lipoamide => CO2 + S(8)-succinyldihydrolipoamide  (cytoplasm)
   Genes: (KGD2 [YDR148C] and LPD1 [YFL018C] and KGD1 [YIL125W] and KGD4 [YFR049W]) or (KGD2 [YDR148C] and LPD1 [YFL018C] and KGD1 [YIL125W])

11. oxoglutarate dehydrogenase (dihydrolipoamide S-succinyltransferase)
   CoA + S(8)-succinyldihydrolipoamide => dihydrolipoamide + succinyl-CoA  (cytoplasm)
   Genes: (KGD2 [YDR148C] and LPD1 [YFL018C] and KGD1 [YIL125W] and KGD4 [YFR049W]) or (KGD2 [YDR148C] and LPD1 [YFL018C] and KGD1 [YIL125W])

12. succinate-CoA ligase (ADP-forming)
   ADP + phosphate + succinyl-CoA => ATP + CoA + succinate  (cytoplasm)
   Genes: LSC2 [YGR244C] and LSC1 [YOR142W]

13. fumarate reductase
   FADH2 + fumarate <=> FAD + H+ + succinate  (cytoplasm)
   Genes: FRD1 [YEL047C]
   Note: model.S(606,350) curated (PR #222)

14. succinate dehydrogenase (ubiquinone-6)
   succinate + ubiquinone-6 <=> fumarate + ubiquinol-6  (cytoplasm)
   Genes: (SDH4 [YDR178W] and SDH9 [YJL045W] and SDH3 [YKL141W] and SDH2 [YLL041C]) or (SDH4 [YDR178W] and SDH3 [YKL141W] and SDH1 [YKL148C] and SDH2 [YLL041C]) or (SHH4 [YLR164W] and SDH9 [YJL045W] and SDH3 [YKL141W] and SDH2 [YLL041C])

15. fumarase
   fumarate + H2O <=> (S)-malate  (cytoplasm)
   Genes: FUM1 [YPL262W]

16. malate dehydrogenase
   (S)-malate + NAD <=> H+ + NADH + oxaloacetate  (cytoplasm)
   Genes: MDH1 [YKL085W]

17. citrate synthase
   acetyl-CoA + H2O + oxaloacetate => citrate + CoA + H+  (cytoplasm)
   Genes: CIT1 [YNR001C] or CIT3 [YPR001W]

18. citrate to cis-aconitate(3-)
   citrate <=> cis-aconitate + H2O  (cytoplasm)
   Genes: ACO1 [YLR304C]

19. isocitrate dehydrogenase
   isocitrate + NADP(+) => 2-oxoglutarate + CO2 + NADPH  (cytoplasm)
   Genes: IDP1 [YDL066W]

Genes: ACO1, CIT1, CIT3, CIT2, FUM1, FRD1, IDH1, IDH2, IDP2, MDH1, MDH2, MDH3, KGD2, LPD1, KGD1, KGD4, SDH4, SDH9, SDH3, SDH2, SDH1, SHH4, LSC2, LSC1, IDP1